One subsystem of AGORA2 Salmonella enterica subsp enterica serovar Enteritidis str 642044 4 1, a genome-scale metabolic model of Salmonella enterica subsp enterica serovar Enteritidis str 642044 4 1, version 2.01: 47 reactions and 73 genes.

1. 1-Pyrroline-4-hydroxy-2-carboxylate aminohydrolase (decyclizing), EC 3.5.4.22
   1-Pyrroline-4-hydroxy-2-carboxylate + H2O + H+ ⇌ 2,5-Dioxopentanoate + Ammonium  (cytosol)
   Genes: SEEE4441_RS44680
   MetaNetX MNXR93752

2. trans-4-Hydroxy-L-proline 2-epimerase, EC 5.1.1.8
   trans-4-hydroxy-L-proline ⇌ cis-4-Hydroxy-D-proline  (cytosol)
   Genes: WP_071591087.1
   MetaNetX MNXR85052

3. 5-deoxyadenosine nuclosidase
   5-Deoxyadenosine + H2O → 5-deoxyribose + Adenine  (cytosol)

4. acetylornithine transaminase, EC 2.6.1.11
   N(2)-acetyl-L-ornithine + 2-Oxoglutarate ⇌ 2-acetamido-5-oxopentanoate + L-glutamate  (cytosol)
   Genes: 984218.3.3430_7.peg
   MetaNetX MNXR30610

5. glutamate 5-kinase, EC 2.7.2.11
   ATP + L-glutamate → ADP + L-Glutamate 5-phosphate  (cytosol)
   Genes: 984218.3.4289.peg
   MetaNetX MNXR32778

6. Glutamate-5-semialdehyde dehydrogenase, reversible, EC 1.2.1.41
   L-Glutamate 5-phosphate + H+ + NADPH ⇌ L-Glutamate 5-semialdehyde + NADP+ + phosphate  (cytosol)
   Genes: 984218.3.4290.peg
   MetaNetX MNXR2454

7. ornithine transacetylase, EC 2.3.1.35
   N(2)-acetyl-L-ornithine + L-glutamate ⇌ N-acetyl-L-glutamate(2-) + Ornithine  (cytosol)
   Genes: 984218.3.3429.peg
   MetaNetX MNXR32051

8. acetylglutamate kinase, EC 2.7.2.8
   N-acetyl-L-glutamate(2-) + ATP → N-acetyl-L-gamma-glutamyl phosphate(3-) + ADP  (cytosol)
   Genes: (SEEE4441_RS40180 or WP_001068659.1) or (WP_001068659.1 or SEEE4441_RS40180)
   MetaNetX MNXR382

9. L-Arginine:glycine amidinotransferase
   4-Aminobutanoate + L-arginine ⇌ 4-Guanidinobutanoate + Ornithine  (cytosol)
   Genes: WP_000130175.1 or SEEE4441_RS30815 or SEEE4441_RS37250 or SEEE4441_RS40120

10. 4-Guanidinobutanoate amidinohydrolase
   4-Guanidinobutanoate + H2O ⇌ 4-Aminobutanoate + Urea  (cytosol)
   Genes: WP_001180689.1 or SEEE4441_RS40320

11. Adenosylmethionine Decarboxylase, EC 4.1.1.50
   S-Adenosyl-L-methionine + H+ → S-Adenosylmethioninamine + CO2  (cytosol)
   Genes: SEEE4441_RS28770
   Rhea 15984; KEGG R00178; MetaNetX MNXR95455

12. allophanate hydrolase, EC 3.5.1.54
   Allophanate + H2O + 3 H+ → 2 CO2 + 2 Ammonium  (cytosol)
   Genes: SEEE4441_RS46100 and SEEE4441_RS46095
   MetaNetX MNXR81667

13. amidase, EC 3.5.1.4
   4-Guanidinobutanamide + H2O → 4-Guanidinobutanoate + Ammonium  (cytosol)
   Genes: SEEE4441_RS44145 or SEEE4441_RS45685
   MetaNetX MNXR81677

14. amidase, EC 3.5.1.4
   H2O + 2-Phenylacetamide → Ammonium + phenylacetate  (cytosol)
   Genes: SEEE4441_RS44145 or SEEE4441_RS45685
   MetaNetX MNXR81678

15. amidase, EC 3.5.1.4
   Acetamide + H2O → Acetate + Ammonium  (cytosol)
   Genes: SEEE4441_RS45685 or SEEE4441_RS44145
   MetaNetX MNXR81680

16. amidase, EC 3.5.1.4
   Acrylamide + H2O → acrylate + Ammonium  (cytosol)
   Genes: SEEE4441_RS44145 or SEEE4441_RS45685
   MetaNetX MNXR81681

17. Arginine deiminase, EC 3.5.3.6
   L-arginine + H2O → L-citrulline + Ammonium  (cytosol)
   Genes: (SEEE4441_RS31505 or WP_000410844.1) or (SEEE4441_RS31505 or WP_000410844.1)
   MetaNetX MNXR81722

18. arginine decarboxylase, EC 4.1.1.19
   L-arginine + H+ → agmatinium(2+) + CO2  (cytosol)
   Genes: SEEE4441_RS32225 or SEEE4441_RS41520 or (WP_000978691.1 or WP_001278580.1)
   MetaNetX MNXR778

19. agmatinase, EC 3.5.3.11
   agmatinium(2+) + H2O → Putrescine + Urea  (cytosol)
   Genes: WP_001717267.1 or SEEE4441_RS41555
   MetaNetX MNXR558

20. Spermidine:putrescine 4-aminobutyltransferase
   Putrescine + Spermidine ⇌ trimethylenediaminium + Homospermidine  (cytosol)
   Genes: WP_000197216.1 or SEEE4441_RS29665 or SEEE4441_RS40055

21. Putrescine:putrescine 4-aminobutyltransferase (ammonia-forming)
   2 Putrescine ⇌ Homospermidine + Ammonium  (cytosol)
   Genes: SEEE4441_RS40055 or WP_000197216.1 or SEEE4441_RS29665

22. Putrescine Transaminase, EC 2.6.1.29
   2-Oxoglutarate + Putrescine → 4-Aminobutanal + L-glutamate  (cytosol)
   Genes: WP_000581213.1 or SEEE4441_RS40875
   MetaNetX MNXR32288

23. Arginine racemase
   L-arginine ⇌ D-arginine  (cytosol)
   Genes: SEEE4441_RS25865 or SEEE4441_RS26065

24. Arginine succinyltransferase, EC 2.3.1.109
   L-arginine + Succinyl-CoA → CoA + H+ + N2-Succinyl-L-arginine  (cytosol)
   Genes: WP_001263889.1 or SEEE4441_RS27585
   MetaNetX MNXR879

25. Succinylarginine dihydrolase, EC 2.6.1.69
   2 H2O + 2 H+ + N2-Succinyl-L-arginine → CO2 + 2 Ammonium + N2-Succinyl-L-ornithine  (cytosol)
   Genes: (SEEE4441_RS27575 or WP_000123938.1) or (WP_000410844.1 or SEEE4441_RS31505)
   MetaNetX MNXR84149

26. Succinylornithine transaminase, EC 2.6.1.81
   2-Oxoglutarate + N2-Succinyl-L-ornithine → L-glutamate + N2-Succinyl-L-glutamate 5-semialdehyde  (cytosol)
   Genes: SEEE4441_RS27590
   MetaNetX MNXR32423

27. Succinylglutamic semialdehyde dehydrogenase, EC 1.2.1.71
   H2O + NAD+ + N2-Succinyl-L-glutamate 5-semialdehyde → 2 H+ + NADH + N2-Succinyl-L-glutamate  (cytosol)
   Genes: SEEE4441_RS27580
   MetaNetX MNXR4831

28. Succinylglutamate desuccinylase, EC 3.5.1.96
   H2O + N2-Succinyl-L-glutamate → L-glutamate + Succinate  (cytosol)
   Genes: (WP_000368441.1 or SEEE4441_RS27570) or (WP_000368441.1 or SEEE4441_RS27570)
   MetaNetX MNXR32394

29. Carbamate kinase, EC 2.7.2.2
   ATP + CO2 + Ammonium ⇌ ADP + Carbamoyl phosphate + 2 H+  (cytosol)
   Genes: WP_000855344.1 or SEEE4441_RS31510 or SEEE4441_RS45240 or WP_000428751.1
   MetaNetX MNXR81878

30. N-acetylornithine carbamoyltransferase, EC 2.1.3.9
   N(2)-acetyl-L-ornithine + Carbamoyl phosphate → N-Acetyl-L-citrulline + phosphate  (cytosol)
   Genes: WP_000593035.1 or SEEE4441_RS41565 or SEEE4441_RS37245 or WP_000087335.1 or WP_000098652.1
   MetaNetX MNXR8742

31. Creatinine iminohydrolase
   creatinine + H2O + H+ ⇌ N-Methylhydantoin + Ammonium  (cytosol)
   Genes: WP_001176284.1 or SEEE4441_RS34680

32. Diamine oxidase
   1,5-Diaminopentane + H2O + O2 → 5-Aminopentanal + Hydrogen peroxide + Ammonium  (cytosol)
   Genes: WP_001094307.1

33. L-Erythro-4-Hydroxyglutamate:2-Oxoglutarate Aminotransferase, EC 2.6.1.1
   2-Oxoglutarate + erythro-4-hydroxy-L-glutamate(1-) → 4-hydroxy-2-oxoglutarate(2-) + L-glutamate  (cytosol)
   Genes: SEEE4441_RS36720 or WP_000462653.1 or SEEE4441_RS40095
   MetaNetX MNXR33771

34. 2-dehydro-3-deoxy-phosphogluconate aldolase, EC 4.1.2.14
   4-hydroxy-2-oxoglutarate(2-) ⇌ glyoxylate + Pyruvate  (cytosol)
   Genes: ((SEEE4441_RS37715 or SEEE4441_RS31600 or SEEE4441_RS35630) and SEEE4441_RS35630) or (SEEE4441_RS35630 or SEEE4441_RS31600 or SEEE4441_RS37715)
   MetaNetX MNXR1487

35. gamma-glutamyl-gamma aminobutyric acid dehydrogenase, EC 1.2.1.-
   gamma-glutamyl-gamma-butyraldehyde + H2O + NADP+ ⇌ gamma-glutamyl-gamma aminobutyric acid + 2 H+ + NADPH  (cytosol)
   Genes: SEEE4441_RS30090 or WP_001289141.1 or WP_000799940.1
   MetaNetX MNXR2598

36. Gamma-glutamyl-gamma aminobutyric acid dehydrogenase, NAD, EC 1.2.1.-
   gamma-glutamyl-gamma-butyraldehyde + H2O + NAD+ ⇌ gamma-glutamyl-gamma aminobutyric acid + 2 H+ + NADH  (cytosol)
   Genes: WP_000799940.1 or WP_001289141.1 or SEEE4441_RS30090
   MetaNetX MNXR85589

37. S-Adenosyl-L-methionine:[myelin-basic-protein]-arginine N-omega methyltransferase
   S-Adenosyl-L-methionine + [Myeline basic protein] L-arginine ⇌ S-Adenosyl-L-homocysteine + H+ + [Myeline basic protein] N(omega)-methyl-L-arginine  (cytosol)
   Genes: WP_000095957.1

38. N-Methylputrescine Hydrolase
   H2O + N-methylputrescinium(2+) + O2 → 4-Methylaminobutanal + Hydrogen peroxide + Ammonium  (cytosol)
   Genes: WP_001094307.1

39. methylthioadenosine nucleosidase, EC 3.2.2.16
   5-Methylthioadenosine + H2O → 5-Methylthio-D-ribose + Adenine  (cytosol)
   Genes: SEEE4441_RS28565 and SEEE4441_RS28565
   MetaNetX MNXR3638

40. L-ProlineNADP+ 5-oxidoreductase, EC 1.5.1.2
   NADP+ + L-proline ⇌ 1-Pyrroline-5-carboxylate + 2 H+ + NADPH  (cytosol)
   Genes: SEEE4441_RS44530 or WP_000412192.1
   MetaNetX MNXR7299

41. L-ProlineNAD+ 5-Oxidoreductase, EC 1.5.1.2, 1.5.99.8
   NAD+ + L-proline → 1-Pyrroline-5-carboxylate + 2 H+ + NADH  (cytosol)
   Genes: SEEE4441_RS44530 or WP_000412192.1
   Rhea 14108; KEGG R01248; MetaNetX MNXR102303

42. Proline Dehydrogenase, EC 1.5.-.-, 1.5.99.8
   FAD + L-proline → 1-Pyrroline-5-carboxylate + FADH2 + H+  (cytosol)
   Genes: SEEE4441_RS36320 or SEEE4441_RS47750
   KEGG R10507; MetaNetX MNXR103187

43. Proline dehydrogenase (trans-4-Hydroxy-L-proline), EC 1.5.99.8
   trans-4-hydroxy-L-proline + FAD ⇌ L-1-Pyrroline-3-hydroxy-5-carboxylate + FADH2 + H+  (cytosol)
   Genes: SEEE4441_RS47750 or SEEE4441_RS36320
   MetaNetX MNXR85051

44. Glutathionylspermidine amidase, EC 3.5.1.78
   Glutathionylspermidine + H2O → Reduced glutathione + Spermidine  (cytosol)
   Genes: SEEE4441_RS41265
   MetaNetX MNXR2822

45. Glutathionylspermidine synthetase, EC 6.3.1.8
   ATP + Reduced glutathione + Spermidine → ADP + Glutathionylspermidine + H+ + phosphate  (cytosol)
   Genes: WP_000442833.1 or SEEE4441_RS41265
   MetaNetX MNXR2823

46. Spermidine acetyltransferase, EC 2.3.1.57
   Acetyl-CoA + Spermidine → N(1)-acetylspermidinium(2+) + CoA + H+  (cytosol)
   Genes: WP_000199997.1 or SEEE4441_RS26865
   MetaNetX MNXR104491

47. Spermidine acetyltransferase (N8), EC 2.3.1.57, 2.6.1.29
   Acetyl-CoA + Spermidine → CoA + H+ + N(8)-acetylspermidinium(2+)  (cytosol)
   Genes: WP_000199997.1 or SEEE4441_RS26865
   MetaNetX MNXR104492

Genes: SEEE4441_RS44680, WP_001180689.1, SEEE4441_RS40320, WP_071591087.1, SEEE4441_RS40180, WP_001068659.1, WP_000593035.1, SEEE4441_RS41565, SEEE4441_RS37245, WP_000087335.1, WP_000098652.1, 984218.3.3430_7.peg, SEEE4441_RS28770, WP_001717267.1, SEEE4441_RS41555, SEEE4441_RS46100, SEEE4441_RS46095, SEEE4441_RS44145, SEEE4441_RS45685, WP_000130175.1, SEEE4441_RS30815, SEEE4441_RS37250, SEEE4441_RS40120, SEEE4441_RS31505, WP_000410844.1, SEEE4441_RS32225, SEEE4441_RS41520, WP_000978691.1, WP_001278580.1, SEEE4441_RS25865, SEEE4441_RS26065, WP_001263889.1, SEEE4441_RS27585, WP_000855344.1, SEEE4441_RS31510, SEEE4441_RS45240, WP_000428751.1, WP_001176284.1, SEEE4441_RS34680, WP_001094307.1, SEEE4441_RS37715, SEEE4441_RS31600, SEEE4441_RS35630, SEEE4441_RS36720, WP_000462653.1, SEEE4441_RS40095, 984218.3.4290.peg, SEEE4441_RS30090, WP_001289141.1, WP_000799940.1, 984218.3.4289.peg, SEEE4441_RS41265, WP_000442833.1, WP_000095957.1, SEEE4441_RS28565, 984218.3.3429.peg, SEEE4441_RS44530, WP_000412192.1, SEEE4441_RS36320, SEEE4441_RS47750, WP_000197216.1, SEEE4441_RS29665, SEEE4441_RS40055, WP_000581213.1, SEEE4441_RS40875, SEEE4441_RS27575, WP_000123938.1, WP_000368441.1, SEEE4441_RS27570, SEEE4441_RS27580, SEEE4441_RS27590, WP_000199997.1, SEEE4441_RS26865

Subsystem: Arginine and proline metabolism